Pathway: Biosynthesis of nucleotide sugars - Streptococcus agalactiae CJB111
KEGG pathway sagj01250
Organism: Streptococcus agalactiae CJB111 (Prokaryotes > Bacteria > Bacilli > Streptococcus)
Derived from the reference map by orthology, which does not show that the pathway is active here.
Class: Pathway map

UDP-MurNAc biosynthesis, Fru-6P => UDP-MurNAc (module M00995, complete in this genome):
Step 1: D-Fructose 6-phosphate => D-Glucosamine 6-phosphate. L-Glutamine + D-Fructose 6-phosphate <=> L-Glutamate + D-Glucosamine 6-phosphate (R00768, EC 2.6.1.16). Catalysed by glutamine---fructose-6-phosphate transaminase (isomerizing): glmS (ID870_04705).
Step 2: D-Glucosamine 6-phosphate => alpha-D-Glucosamine 1-phosphate. alpha-D-Glucosamine 1-phosphate <=> D-Glucosamine 6-phosphate (R02060, EC 5.4.2.10). Catalysed by phosphoglucosamine mutase: ID870_04850.
Step 3: alpha-D-Glucosamine 1-phosphate => N-Acetyl-alpha-D-glucosamine 1-phosphate. Acetyl-CoA + alpha-D-Glucosamine 1-phosphate <=> CoA + N-Acetyl-alpha-D-glucosamine 1-phosphate (R05332, EC 2.3.1.157). Catalysed by bifunctional UDP-N-acetylglucosamine pyrophosphorylase / glucosamine-1-phosphate N-acetyltransferase: glmU (ID870_01985).
Step 4: N-Acetyl-alpha-D-glucosamine 1-phosphate => UDP-N-acetyl-alpha-D-glucosamine. UTP + N-Acetyl-alpha-D-glucosamine 1-phosphate <=> Diphosphate + UDP-N-acetyl-alpha-D-glucosamine (R00416, EC 2.7.7.23). Catalysed by bifunctional UDP-N-acetylglucosamine pyrophosphorylase / glucosamine-1-phosphate N-acetyltransferase: glmU.
Step 5: UDP-N-acetyl-alpha-D-glucosamine => UDP-N-acetyl-3-(1-carboxyvinyl)-D-glucosamine. Phosphoenolpyruvate + UDP-N-acetyl-alpha-D-glucosamine <=> UDP-N-acetyl-3-(1-carboxyvinyl)-D-glucosamine + Orthophosphate (R00660, EC 2.5.1.7). Catalysed by UDP-N-acetylglucosamine 1-carboxyvinyltransferase: murA (ID870_04955), ID870_05070.
Step 6: UDP-N-acetyl-3-(1-carboxyvinyl)-D-glucosamine => UDP-N-acetylmuramate. UDP-N-acetylmuramate + NAD+ <=> UDP-N-acetyl-3-(1-carboxyvinyl)-D-glucosamine + NADH + H+ (R03191, EC 1.3.1.98). Catalysed by UDP-N-acetylmuramate dehydrogenase: murB (ID870_03825). Alternatively: UDP-N-acetylmuramate + NADP+ <=> UDP-N-acetyl-3-(1-carboxyvinyl)-D-glucosamine + NADPH + H+ (R03192, EC 1.3.1.98). Catalysed by UDP-N-acetylmuramate dehydrogenase: murB.

dTDP-L-Rha biosynthesis, Glc-1P => dTDP-L-Rha (module M00793, complete in this genome):
Step 1: D-Glucose 1-phosphate => dTDP-glucose. dTTP + D-Glucose 1-phosphate <=> Diphosphate + dTDP-glucose (R02328, EC 2.7.7.24). Catalysed by glucose-1-phosphate thymidylyltransferase: rfbA (ID870_03360).
Step 2: dTDP-glucose => dTDP-4-oxo-6-deoxy-D-glucose. dTDP-glucose <=> dTDP-4-oxo-6-deoxy-D-glucose + H2O (R06513, EC 4.2.1.46). Catalysed by dTDP-glucose 4,6-dehydratase: rfbB (ID870_03370).
Step 3: dTDP-4-oxo-6-deoxy-D-glucose <=> dTDP-4-dehydro-beta-L-rhamnose (R06514, EC 5.1.3.13). Catalysed by dTDP-4-dehydrorhamnose 3,5-epimerase: ID870_03365.
Step 4: dTDP-4-dehydro-beta-L-rhamnose => dTDP-L-rhamnose. dTDP-L-rhamnose + NADP+ <=> dTDP-4-dehydro-beta-L-rhamnose + NADPH + H+ (R02777, EC 1.1.1.133). Catalysed by dTDP-4-dehydrorhamnose reductase: rfbD (ID870_02515).

UDP-Glc biosynthesis, Glc => UDP-Glc (module M00549, complete in this genome):
Step 1: alpha-D-Glucose => alpha-D-Glucose 6-phosphate. ATP + alpha-D-Glucose <=> ADP + alpha-D-Glucose 6-phosphate (R01786, EC 2.7.1.2). Catalysed by glucokinase: ID870_06910.
Step 2: alpha-D-Glucose 6-phosphate => D-Glucose 1-phosphate. D-Glucose 1-phosphate <=> alpha-D-Glucose 6-phosphate (R00959, EC 5.4.2.2). Catalysed by phosphoglucomutase: ID870_04040, ID870_06805.
Step 3: D-Glucose 1-phosphate => UDP-glucose. UTP + D-Glucose 1-phosphate <=> Diphosphate + UDP-glucose (R00289, EC 2.7.7.9). Catalysed by UTP--glucose-1-phosphate uridylyltransferase: galU (ID870_07295).

CMP-Neu5Ac biosynthesis, bacteria, UDP-GlcNAc => CMP-Neu5Ac (module M00922, complete in this genome):
Step 1: UDP-N-acetyl-alpha-D-glucosamine => N-Acetyl-D-mannosamine. UDP-N-acetyl-alpha-D-glucosamine + H2O <=> N-Acetyl-D-mannosamine + UDP (R00414, EC 3.2.1.183). Catalysed by UDP-N-acetylglucosamine 2-epimerase (hydrolysing): neuC (ID870_03560).
Step 2: N-Acetyl-D-mannosamine => N-Acetylneuraminate. N-Acetylneuraminate + Orthophosphate <=> N-Acetyl-D-mannosamine + Phosphoenolpyruvate + H2O (R01804, EC 2.5.1.56). Catalysed by N-acetylneuraminate synthase: neuB (ID870_03555).
Step 3: N-Acetylneuraminate <=> CMP-N-acetylneuraminate. CTP + N-Acetylneuraminate <=> Diphosphate + CMP-N-acetylneuraminate (R01117, EC 2.7.7.43). Catalysed by N-acylneuraminate cytidylyltransferase: neuA (ID870_03570).

Further reactions:
  N-Acetyl-D-mannosamine 6-phosphate => N-Acetylneuraminate 9-phosphate. N-Acetylneuraminate 9-phosphate + Orthophosphate <=> N-Acetyl-D-mannosamine 6-phosphate + Phosphoenolpyruvate + H2O (R04435, EC 2.5.1.56). Catalysed by N-acetylneuraminate synthase: neuB.
  D-Fructose 6-phosphate <=> D-Mannose 6-phosphate. D-Mannose 6-phosphate <=> D-Fructose 6-phosphate (R00772, EC 5.3.1.8). Catalysed by mannose-6-phosphate isomerase: manA (ID870_01300).
  UDP-glucose <=> UDP-alpha-D-galactose (R00291, EC 5.1.3.2). Catalysed by UDP-glucose 4-epimerase: galE (ID870_00325).
  D-Glucose 1-phosphate => ADP-glucose. ATP + D-Glucose 1-phosphate <=> Diphosphate + ADP-glucose (R00948, EC 2.7.7.27). Catalysed by glucose-1-phosphate adenylyltransferase: glgD (ID870_05010), ID870_05015.
  alpha-D-Glucose 6-phosphate <=> D-Fructose 6-phosphate (R13199, EC 5.3.1.9). Catalysed by glucose-6-phosphate isomerase: ID870_07315.
  D-Fructose => D-Fructose 6-phosphate. ATP + D-Fructose <=> ADP + D-Fructose 6-phosphate (R00760, EC 2.7.1.4). Catalysed by fructokinase: ID870_01295.

Modules complete in this genome:
  UDP-Glc biosynthesis, Glc => UDP-Glc (M00549)
  dTDP-L-Rha biosynthesis, Glc-1P => dTDP-L-Rha (M00793)
  CMP-Neu5Ac biosynthesis, bacteria, UDP-GlcNAc => CMP-Neu5Ac (M00922)
  UDP-GlcNAc biosynthesis, prokaryotes, Fru-6P => UDP-GlcNAc (M00909)
  UDP-MurNAc biosynthesis, Fru-6P => UDP-MurNAc (M00995)
